One subsystem of Rubrobacter xylanophilus DSM 9941 (ModelSEED/ProjectNotebooks), a genome-scale metabolic model of Rubrobacter xylanophilus DSM 9941: 20 reactions and 18 genes.
The model file names no subsystems; reactions are grouped by the subsystem or pathway that their identifiers have in BiGG, VMH, KEGG or MetaCyc, so a group may be only a fragment of its pathway.

- 2-Oxoglutarate + N-Acetylornithine <-> 2-Acetamido-5-oxopentanoate + L-Glutamate in the cytosol. N2-Acetyl-L-ornithine:2-oxoglutarate aminotransferase (EC 2.6.1.11), encoded by peg_2527.
- N-Acetylornithine + L-Glutamate <-> Ornithine + N-Acetyl-L-glutamate in the cytosol. N2-Acetyl-L-ornithine:L-glutamate N-acetyltransferase (EC 2.3.1.35), encoded by peg_2525.
- L-Arginine + H2O <-> Ornithine + Urea in the cytosol. L-Arginine amidinohydrolase (EC 3.5.3.1), encoded by peg_1162.
- Ornithine + Carbamoylphosphate -> 2 H+ + Citrulline + Phosphate in the cytosol. Carbamoyl-phosphate:L-ornithine carbamoyltransferase (EC 2.1.3.3), encoded by peg_2528.
- Ornithine -> H+ + L-Proline + NH3 in the cytosol. L-Ornithine ammonia-lyase(cyclizing) (EC 4.3.1.12), encoded by peg_1850 or peg_2565.
- NADP + L-Proline <-> H+ + NADPH + 1-Pyrroline-5-carboxylate in the cytosol. L-Proline:NADP+ 5-oxidoreductase (EC 1.5.1.2), encoded by peg_1366.
- L-Proline + NAD <-> H+ + 1-Pyrroline-5-carboxylate + NADH in the cytosol. L-Proline:NAD+ 5-oxidoreductase (EC 1.5.1.2), encoded by peg_1366.
- L-Proline + FAD <-> FADH2 + 1-Pyrroline-5-carboxylate in the cytosol. Proline dehydrogenase (EC 1.5.99.8), encoded by peg_2561.
- H2O + N-Acetylornithine <-> Ornithine + Acetate in the cytosol. N2-Acetyl-L-ornithine amidohydrolase (EC 3.5.1.14, 3.5.1.16), encoded by peg_2176 or peg_1493 or peg_950.
- H+ + ATP + N-Acetyl-L-glutamate <-> n-acetylglutamyl-phosphate + ADP in the cytosol. ATP:N-acetyl-L-glutamate 5-phosphotransferase (EC 2.7.2.8), encoded by peg_2526.
- NADPH + n-acetylglutamyl-phosphate -> NADP + 2-Acetamido-5-oxopentanoate + Phosphate in the cytosol. N-Acetyl-L-glutamate-5-semialdehyde:NADP+ 5-oxidoreductase (EC 1.2.1.38), encoded by peg_2524.
- Acetyl-CoA + L-Glutamate -> H+ + N-Acetyl-L-glutamate + CoA in the cytosol. Acetyl-CoA:L-glutamate N-acetyltransferase (EC 2.3.1.1), encoded by peg_2525.
- L-Glutamate5-semialdehyde + H2O + NAD <-> 2 H+ + NADH + L-Glutamate in the cytosol. L-Glutamate 5-semialdehyde:NAD+ oxidoreductase (EC 1.2.1.88, 1.5.1.12), encoded by peg_2560.
- 4-Aminobutanal + H2O + NAD <-> 2 H+ + GABA + NADH in the cytosol. 4-aminobutanal:NAD+ 1-oxidoreductase (EC 1.2.1.-, 1.2.1.19, 1.2.1.3), encoded by peg_2555 or peg_687.
- NADP + 4-Aminobutanal + H2O <-> 2 H+ + GABA + NADPH in the cytosol. 4-Aminobutyraldehyde:NAD+ oxidoreductase (EC 1.2.1.3), encoded by peg_687.
- cis-4-Hydroxy-D-proline + O2 -> H2O2 + 1-Pyrroline-4-hydroxy-2-carboxylate in the cytosol. cis-4-Hydroxy-D-proline:oxygen oxidoreductase (deaminating) (EC 1.4.3.3), encoded by peg_480.
- FAD + trans-4-Hydroxy-L-proline <-> FADH2 + 3-Hydroxy-L-1-pyrroline-5-carboxylate in the cytosol. trans-4-Hydroxy-L-proline:NAD+ oxidoreductase (EC 1.5.-.-), encoded by peg_2561.
- L-Glutamate5-semialdehyde -> H+ + 1-Pyrroline-5-carboxylate + H2O in the cytosol. L-glutamate 5-semialdehyde dehydratase (spontaneous), spontaneous (no gene).
- 5-Aminopentanoate + Lipoate <-> H+ + D-Proline + Dihydrolipoate in the cytosol. 5-Aminopentanoate:lipoate oxidoreductase (cyclizing) (EC 1.21.4.1, 1.4.1.12), encoded by peg_1940.
- D-Proline + O2 -> H2O2 + 1-Pyrroline-2-carboxylate in the cytosol. D-Proline:oxygen oxidoreductase (deaminating) (EC 1.4.3.3), encoded by peg_480.

Genes: peg_1366, peg_2525, peg_2527, peg_2555, peg_687, peg_480, peg_1162, peg_2561, peg_2528, peg_2560, peg_2526, peg_2524, peg_1850, peg_2565, peg_2176, peg_1493, peg_950, peg_1940

Subsystem: Arginine and proline metabolism